Cofactor and Prosthetic Group Biosynthesis in an organism or community that the file does not name (part 1 of 2)
Subsystem of 118 (SBRG/bigg_models), a genome-scale metabolic model of an organism or community that the file does not name. It holds 226 reactions and 191 genes.

1. Acyl-carrier protein synthase (ACPS1), EC 2.7.8.7
   Coenzyme A + apoprotein => H+ + Adenosine 3',5'-bisphosphate + acyl carrier protein  (cytosol)
   Genes: B21_03277 or B21_02421

2. 4-amino-4-deoxychorismate synthase (ADCS), EC 2.6.1.85
   L-Glutamine + chorismate => 4-amino-4-deoxychorismate + L-Glutamate  (cytosol)
   Genes: B21_03163 and B21_01770

3. 4-aminobenzoate synthase (ADCL), EC 4.1.3.38
   4-amino-4-deoxychorismate => Pyruvate + H+ + 4-Aminobenzoate  (cytosol)
   Genes: B21_01100

4. Dihydropteroate synthase (DHPS2), EC 2.5.1.15
   4-Aminobenzoate + 6-hydroxymethyl-dihydropterin pyrophosphate => Diphosphate + Dihydropteroate  (cytosol)
   Genes: B21_02993

5. Dihydrofolate synthase (DHFS), EC 6.3.2.12, 6.3.2.17
   ATP + Dihydropteroate + L-Glutamate => Phosphate + 7,8-Dihydrofolate + ADP + H+  (cytosol)
   Genes: B21_02200

6. Dihydrofolate reductase (DHFR), EC 1.5.1.3
   Nicotinamide adenine dinucleotide phosphate - reduced + 7,8-Dihydrofolate + H+ <=> Nicotinamide adenine dinucleotide phosphate + 5,6,7,8-Tetrahydrofolate  (cytosol)
   Genes: B21_01565 or B21_00051

7. 1-deoxy-D-xylulose 5-phosphate synthase (DXPS), EC 2.2.1.7
   Glyceraldehyde 3-phosphate + Pyruvate + H+ => 1-deoxy-D-xylulose 5-phosphate + CO2  (cytosol)
   Genes: B21_00372

8. 1-deoxy-D-xylulose reductoisomerase (DXPRIi), EC 1.1.1.267
   Nicotinamide adenine dinucleotide phosphate - reduced + H+ + 1-deoxy-D-xylulose 5-phosphate => Nicotinamide adenine dinucleotide phosphate + 2-C-methyl-D-erythritol 4-phosphate  (cytosol)
   Genes: B21_00170

9. 2-C-methyl-D-erythritol 4-phosphate cytidylyltransferase (MEPCT), EC 2.7.7.60
   2-C-methyl-D-erythritol 4-phosphate + CTP + H+ => Diphosphate + 4-(cytidine 5'-diphospho)-2-C-methyl-D-erythritol  (cytosol)
   Genes: B21_02562

10. 4-(cytidine 5'-diphospho)-2-C-methyl-D-erythritol kinase (CDPMEK), EC 2.7.1.148
   ATP + 4-(cytidine 5'-diphospho)-2-C-methyl-D-erythritol => 2-phospho-4-(cytidine 5'-diphospho)-2-C-methyl-D-erythritol + ADP + H+  (cytosol)
   Genes: B21_01193

11. 2-C-methyl-D-erythritol 2,4-cyclodiphosphate synthase (MECDPS), EC 4.6.1.12
   2-phospho-4-(cytidine 5'-diphospho)-2-C-methyl-D-erythritol => CMP + 2-C-methyl-D-erythritol 2,4-cyclodiphosphate  (cytosol)
   Genes: B21_02561

12. 2C-methyl-D-erythritol 2,4 cyclodiphosphate dehydratase (MECDPDH5)
   2-C-methyl-D-erythritol 2,4-cyclodiphosphate + 2 Flavodoxin reduced + H+ => 2 flavodoxin semi oxidized + H2O + 1-hydroxy-2-methyl-2-(E)-butenyl 4-diphosphate  (cytosol)
   Genes: (B21_02690 and B21_02369) or (B21_00632 and B21_02369)

13. 1-hydroxy-2-methyl-2-(E)-butenyl 4-diphosphate reductase (dmpp) (DMPPS), EC 1.17.1.2
   H+ + Nicotinamide adenine dinucleotide - reduced + 1-hydroxy-2-methyl-2-(E)-butenyl 4-diphosphate => Nicotinamide adenine dinucleotide + Dimethylallyl diphosphate + H2O  (cytosol)
   Genes: B21_00032

14. Dimethylallyltranstransferase (DMATT), EC 2.5.1.1
   Isopentenyl diphosphate + Dimethylallyl diphosphate => Diphosphate + Geranyl diphosphate  (cytosol)
   Genes: B21_00373

15. Geranyltranstransferase (GRTT), EC 2.5.1.10
   Isopentenyl diphosphate + Geranyl diphosphate => Farnesyl diphosphate + Diphosphate  (cytosol)
   Genes: B21_00373

16. Heme O synthase (HEMEOS), EC 2.5.1.-
   Protoheme + Farnesyl diphosphate + H2O => Heme O + Diphosphate  (cytosol)
   Genes: B21_00383

17. Octaprenyl pyrophosphate synthase (OCTDPS), EC 2.5.1.90
   5 Isopentenyl diphosphate + Farnesyl diphosphate => 5 Diphosphate + all-trans-Octaprenyl diphosphate  (cytosol)
   Genes: B21_03003

18. 1,4-dihydroxy-2-naphthoate octaprenyltransferase (DHNAOT4), EC 2.5.1.74
   all-trans-Octaprenyl diphosphate + 1,4-Dihydroxy-2-naphthoate + H+ => 2-Demethylmenaquinol 8 + Diphosphate + CO2  (cytosol)
   Genes: B21_03764

19. S-adenosylmethione:2-demthylmenaquinole methyltransferase (menaquinone 8) (AMMQLT8), EC 2.1.1.163
   S-Adenosyl-L-methionine + 2-Demethylmenaquinol 8 => Menaquinol 8 + S-Adenosyl-L-homocysteine + H+  (cytosol)
   Genes: B21_03675

20. Hydroxybenzoate octaprenyltransferase (HBZOPT), EC 2.5.1.39
   all-trans-Octaprenyl diphosphate + 4-Hydroxybenzoate => Diphosphate + 3-Octaprenyl-4-hydroxybenzoate  (cytosol)
   Genes: B21_03872

21. Octaprenyl-hydroxybenzoate decarboxylase (OPHBDC), EC 4.1.1.98
   H+ + 3-Octaprenyl-4-hydroxybenzoate => 2-Octaprenylphenol + CO2  (cytosol)
   Genes: B21_03683 and B21_02196

22. 2-Octaprenylphenol hydroxylase (OPHHX)
   2-Octaprenylphenol + 0.5 O2 => 2-Octaprenyl-6-hydroxyphenol  (cytosol)
   Genes: B21_03677

23. 2-octaprenyl-6-hydroxyphenol methylase (OHPHM), EC 2.1.1.222
   2-Octaprenyl-6-hydroxyphenol + S-Adenosyl-L-methionine => 2-Octaprenyl-6-methoxyphenol + H+ + S-Adenosyl-L-homocysteine  (cytosol)
   Genes: B21_02117

24. 2-octaprenyl-6-methoxyphenol hydroxylase (OMPHHX)
   0.5 O2 + 2-Octaprenyl-6-methoxyphenol => 2-Octaprenyl-6-methoxy-1,4-benzoquinol  (cytosol)
   Genes: B21_02702

25. 2-Octaprenyl-6-methoxy-benzoquinol methylase (OMBZLM), EC 2.1.1.201
   2-Octaprenyl-6-methoxy-1,4-benzoquinol + S-Adenosyl-L-methionine => 2-Octaprenyl-3-methyl-6-methoxy- 1,4-benzoquinol + H+ + S-Adenosyl-L-homocysteine  (cytosol)
   Genes: B21_03675

26. 2-Octaprenyl-3-methyl-6-methoxy-1,4-benzoquinol hydroxylase (OMMBLHX)
   0.5 O2 + 2-Octaprenyl-3-methyl-6-methoxy- 1,4-benzoquinol => 2-Octaprenyl-3-methyl-5-hydroxy-6-methoxy-1,4-benzoquinol  (cytosol)
   Genes: B21_00621

27. 3-Dimethylubiquinonol 3-methyltransferase (DMQMT), EC 2.1.1.64
   2-Octaprenyl-3-methyl-5-hydroxy-6-methoxy-1,4-benzoquinol + S-Adenosyl-L-methionine => Ubiquinol-8 + H+ + S-Adenosyl-L-homocysteine  (cytosol)
   Genes: B21_02117

28. 2-Octaprenyl-3-methyl-6-methoxy-1,4-benzoquinol hydroxylase (anaerobic) (OMMBLHX3)
   Nicotinamide adenine dinucleotide + 2 ATP + 2-Octaprenyl-3-methyl-6-methoxy- 1,4-benzoquinol + 3 H2O => 2 ADP + 2 Phosphate + 2-Octaprenyl-3-methyl-5-hydroxy-6-methoxy-1,4-benzoquinol + 3 H+ + Nicotinamide adenine dinucleotide - reduced  (cytosol)

29. 2-octaprenyl-6-methoxyphenol hydroxylase (anaerobic) (OMPHHX3)
   2 ATP + 3 H2O + Nicotinamide adenine dinucleotide + 2-Octaprenyl-6-methoxyphenol => 2 Phosphate + Nicotinamide adenine dinucleotide - reduced + 2 ADP + 3 H+ + 2-Octaprenyl-6-methoxy-1,4-benzoquinol  (cytosol)

30. 2-Octaprenylphenol hydroxylase (anaerobic) (OPHHX3)
   2 ATP + 2-Octaprenylphenol + Nicotinamide adenine dinucleotide + 3 H2O => 2-Octaprenyl-6-hydroxyphenol + 2 ADP + 3 H+ + 2 Phosphate + Nicotinamide adenine dinucleotide - reduced  (cytosol)

31. Undecaprenyl diphosphate synthase (UDCPDPS), EC 2.5.1, 2.5.1.31, 2.5.1.
   8 Isopentenyl diphosphate + Farnesyl diphosphate => 8 Diphosphate + Undecaprenyl diphosphate  (cytosol)
   Genes: B21_00171

32. Isopentenyl-diphosphate D-isomerase (IPDDI), EC 5.3.3.2
   Isopentenyl diphosphate <=> Dimethylallyl diphosphate  (cytosol)
   Genes: B21_02684

33. 1-hydroxy-2-methyl-2-(E)-butenyl 4-diphosphate reductase (ipdp) (IPDPS), EC 1.17.1.2
   1-hydroxy-2-methyl-2-(E)-butenyl 4-diphosphate + Nicotinamide adenine dinucleotide - reduced + H+ => Isopentenyl diphosphate + Nicotinamide adenine dinucleotide + H2O  (cytosol)
   Genes: B21_00032

34. 2C-methyl-D-erythritol 2,4 cyclodiphosphate dehydratase (MECDPDH2)
   2-C-methyl-D-erythritol 2,4-cyclodiphosphate + Nicotinamide adenine dinucleotide - reduced => H2O + Nicotinamide adenine dinucleotide + 1-hydroxy-2-methyl-2-(E)-butenyl 4-diphosphate  (cytosol)
   Genes: ECBD_1171

35. Pyridoxine 5'-phosphate synthase (PDX5PS)
   O-Phospho-4-hydroxy-L-threonine + Nicotinamide adenine dinucleotide + 1-deoxy-D-xylulose 5-phosphate => Nicotinamide adenine dinucleotide - reduced + Pyridoxine 5'-phosphate + H+ + CO2 + Phosphate + 2 H2O  (cytosol)
   Genes: B21_00055 and B21_02422

36. Pyridoxine 5'-phosphate oxidase (anaerboic (PDX5PO2)
   Nicotinamide adenine dinucleotide + Pyridoxine 5'-phosphate => Pyridoxal 5'-phosphate + Nicotinamide adenine dinucleotide - reduced + H+  (cytosol)

37. D-alanine transaminase (ALATA_D2)
   Pyridoxal 5'-phosphate + D-Alanine => Pyruvate + Pyridoxamine 5'-phosphate  (cytosol)
   Genes: B21_02407 or B21_00881

38. Hypothetical enyme (HYPOE), EC 3.1.3.74
   H2O + Pyridoxamine 5'-phosphate => Phosphate + Pyridoxamine  (cytosol)

39. Pyridoxamine kinase (PYDAMK), EC 2.7.1.35
   ATP + Pyridoxamine => H+ + ADP + Pyridoxamine 5'-phosphate  (cytosol)
   Genes: B21_02279

40. Pyridoxamine 5'-phosphate oxidase (PYAM5PO), EC 1.4.3.5
   Pyridoxamine 5'-phosphate + H2O + O2 => Ammonium + Hydrogen peroxide + Pyridoxal 5'-phosphate  (cytosol)
   Genes: B21_01598

41. Alanine transaminase (ALATA_L2)
   Pyridoxal 5'-phosphate + L-Alanine => Pyruvate + Pyridoxamine 5'-phosphate  (cytosol)
   Genes: B21_00881 or B21_02407

42. Pyridoxal 5-phosphate phosphatase (PYDXPP), EC 3.1.3.74
   Pyridoxal 5'-phosphate + H2O => Pyridoxal + Phosphate  (cytosol)
   Genes: B21_00402 or B21_03654

43. Pyridoxal kinase (PYDXK), EC 2.7.1.35
   ATP + Pyridoxal => ADP + H+ + Pyridoxal 5'-phosphate  (cytosol)
   Genes: B21_01596 or B21_02279

44. Pyridoxine 5'-phosphate oxidase (PDX5POi), EC 1.4.3.5
   O2 + Pyridoxine 5'-phosphate => Pyridoxal 5'-phosphate + Hydrogen peroxide  (cytosol)
   Genes: B21_01598

45. Pyridoxine 5-phosphate phosphatase (PDXPP), EC 3.1.3.74
   Pyridoxine 5'-phosphate + H2O => Pyridoxine + Phosphate  (cytosol)

46. Pyridoxine kinase (PYDXNK), EC 2.7.1.35
   ATP + Pyridoxine => H+ + ADP + Pyridoxine 5'-phosphate  (cytosol)
   Genes: B21_02279

47. Thiazole phosphate synthesis (THZPSN3)
   ATP + 1-deoxy-D-xylulose 5-phosphate + IscS with bound sulfur + H+ + Nicotinamide adenine dinucleotide phosphate - reduced + dehydroglycine => 4-Methyl-5-(2-phosphoethyl)-thiazole + IscS sulfur acceptor protein + 2 H2O + Diphosphate + Nicotinamide adenine dinucleotide phosphate + CO2 + AMP  (cytosol)
   Genes: B21_02386 and B21_03822 and B21_03819 and B21_00375 and B21_03821

48. Thiamine-phosphate diphosphorylase (TMPPP), EC 2.5.1.3
   4-Methyl-5-(2-phosphoethyl)-thiazole + 2-Methyl-4-amino-5-hydroxymethylpyrimidine diphosphate + H+ => Diphosphate + Thiamin monophosphate  (cytosol)
   Genes: B21_03823

49. Thiamine-phosphate kinase (TMPK), EC 2.7.4.16
   ATP + Thiamin monophosphate => Thiamine diphosphate + ADP  (cytosol)
   Genes: B21_00369

50. Thiamin pyrophosphatase (TDP), EC 3.6.1, 3.6.1.-, 3.6.1.15
   Thiamine diphosphate + H2O => Thiamin monophosphate + H+ + Phosphate  (cytosol)
   Genes: B21_01140

51. ThDP adenylyl transferase (ThDPAT), EC 2.7.7
   Thiamine diphosphate + ADP + H+ => Phosphate + adenosine thiamine triphosphate  (cytosol)

52. ISC Cysteine desulfuration (ICYSDS)
   IscS sulfur acceptor protein + L-Cysteine => IscS with bound sulfur + L-Alanine  (cytosol)
   Genes: B21_02386

53. 8-amino-7-oxononanoate synthase (AOXSr2), EC 2.3.1.47
   Pimeloyl-[acyl-carrier protein] + L-Alanine => 8-Amino-7-oxononanoate + acyl carrier protein + CO2  (cytosol)
   Genes: B21_00760

54. Adenosylmethionine-8-amino-7-oxononanoate transaminase (AMAOTr), EC 2.6.1.62
   8-Amino-7-oxononanoate + S-Adenosyl-L-methionine <=> S-Adenosyl-4-methylthio-2-oxobutanoate + 7,8-Diaminononanoate  (cytosol)
   Genes: B21_00758

55. Dethiobiotin synthase (DBTS), EC 6.3.3.3
   ATP + 7,8-Diaminononanoate + CO2 => ADP + 3 H+ + Phosphate + Dethiobiotin  (cytosol)
   Genes: B21_00762

56. Biotin synthase (BTS5)
   S-Adenosyl-L-methionine + [2Fe-2S] iron-sulfur cluster + Dethiobiotin => [2Fe-1S] desulfurated iron-sulfur cluster + 5'-Deoxyadenosine + L-Methionine + H+ + Biotin  (cytosol)
   Genes: B21_00759

57. ISC [2Fe-2S] regeneration (I2FE2SR)
   [2Fe-1S] desulfurated iron-sulfur cluster + IscS with bound sulfur + IscU scaffold protein => IscS sulfur acceptor protein + IscU with bound [2Fe-2S] cluster + 4 H+  (cytosol)
   Genes: B21_02386 and B21_02385

58. ISC [2Fe-2S] Synthesis II (I2FE2SS2)
   2 IscS with bound sulfur + 2 Fe2+ + IscU with bound [2Fe-2S] cluster + Flavin adenine dinucleotide reduced => 2 IscS sulfur acceptor protein + Flavin adenine dinucleotide oxidized + IscU with two bound [2Fe-2S] clusters + 6 H+  (cytosol)
   Genes: B21_03631 and B21_02386 and B21_02385

59. ISC [4Fe-4S] Reduction (I4FE4SR)
   IscU with two bound [2Fe-2S] clusters + Flavin adenine dinucleotide reduced + 2 H+ => Flavin adenine dinucleotide oxidized + IscU with bound [4Fe-4S] cluster  (cytosol)
   Genes: B21_02385

60. ISC [4Fe-4S] Transfer (I4FE4ST)
   4 H+ + IscU with bound [4Fe-4S] cluster => IscU scaffold protein + [4Fe-4S] iron-sulfur cluster  (cytosol)
   Genes: B21_02384 and B21_02385

61. Iron-sulfur cluster damage (peroxide, spontaneous) (FESD1s)
   Hydrogen peroxide + 2 [4Fe-4S] iron-sulfur cluster + 2 H+ => 2 Fe3+ + 2 H2O + 2 [3Fe-4S] damaged iron-sulfur cluster  (cytosol)
   Genes: none (spontaneous)

62. Iron-sulfur cluster repair (FESR)
   Fe2+ + [3Fe-4S] damaged iron-sulfur cluster => [4Fe-4S] iron-sulfur cluster  (cytosol)
   Genes: B21_04044

63. Iron-sulfur cluster damage (nitrous oxide, spontaneous) (FESD2s)
   2 [4Fe-4S] iron-sulfur cluster + 2 H+ + 2 Nitric oxide => 2 Fe3+ + Nitrous oxide + H2O + 2 [3Fe-4S] damaged iron-sulfur cluster  (cytosol)
   Genes: none (spontaneous)

64. Fe(III) reduction (FE3Ri)
   2 Fe3+ + Flavin adenine dinucleotide reduced => Flavin adenine dinucleotide oxidized + 2 Fe2+ + 2 H+  (cytosol)
   Genes: B21_03684

65. Ferrochelatase (FCLT), EC 4.99.1.1
   Fe2+ + Protoporphyrin => 2 H+ + Protoheme  (cytosol)
   Genes: B21_00431

66. ISC [2Fe-2S] Synthesis (I2FE2SS)
   2 IscS with bound sulfur + 2 Fe2+ + Flavin adenine dinucleotide reduced + IscU scaffold protein => Flavin adenine dinucleotide oxidized + 2 IscS sulfur acceptor protein + IscU with bound [2Fe-2S] cluster + 6 H+  (cytosol)
   Genes: B21_03631 and B21_02386 and B21_02385

67. ISC [2Fe-2S] Transfer (I2FE2ST)
   IscU with bound [2Fe-2S] cluster + 4 H+ => IscU scaffold protein + [2Fe-2S] iron-sulfur cluster  (cytosol)
   Genes: B21_02384 and B21_02385

68. SUF [2Fe-2S] Synthesis (S2FE2SS)
   2 Fe2+ + ATP + H2O + SufBCD scaffold complex + 2 SufSE with bound sulfur + Flavin adenine dinucleotide reduced => Flavin adenine dinucleotide oxidized + ADP + 2 SufSE sulfur acceptor complex + 7 H+ + Phosphate + SufBCD with bound [2Fe-2S] cluster  (cytosol)
   Genes: B21_03631 and B21_01642 and B21_01641 and B21_01640 and B21_01638 and B21_01639

69. SUF [2Fe-2S] Synthesis II (S2FE2SS2)
   SufBCD with bound [2Fe-2S] cluster + ATP + 2 Fe2+ + Flavin adenine dinucleotide reduced + 2 SufSE with bound sulfur + H2O => Flavin adenine dinucleotide oxidized + 2 SufSE sulfur acceptor complex + ADP + 7 H+ + Phosphate + SufBCD with two bound [2Fe-2S] clusters  (cytosol)
   Genes: B21_03631 and B21_01642 and B21_01641 and B21_01640 and B21_01638 and B21_01639

70. SUF [4Fe-4S] Reduction (S4FE4SR)
   SufBCD with two bound [2Fe-2S] clusters + 2 H+ + Flavin adenine dinucleotide reduced => Flavin adenine dinucleotide oxidized + SufBCD with bound [4Fe-4S] cluster  (cytosol)
   Genes: B21_01642 and B21_01641 and B21_01640

71. SUF Cysteine desulfuration (SCYSDS)
   SufSE sulfur acceptor complex + L-Cysteine => L-Alanine + SufSE with bound sulfur  (cytosol)
   Genes: B21_01638 and B21_01639

72. SUF [2Fe-2S] regeneration (S2FE2SR)
   ATP + [2Fe-1S] desulfurated iron-sulfur cluster + SufBCD scaffold complex + H2O + SufSE with bound sulfur => SufSE sulfur acceptor complex + ADP + SufBCD with bound [2Fe-2S] cluster + Phosphate + 5 H+  (cytosol)
   Genes: B21_01642 and B21_01641 and B21_01640 and B21_01638 and B21_01639

73. Sirohydrochlorin ferrochelatase (SHCHF), EC 4.99.1.4
   Fe2+ + sirohydrochlorin => Siroheme + 3 H+  (cytosol)
   Genes: B21_03171

74. Lipoate synthase (LIPOS)
   Nicotinamide adenine dinucleotide + octanoate (protein bound) + [4Fe-4S] iron-sulfur cluster + H+ + 2 S-Adenosyl-L-methionine => 2 Fe2+ + Nicotinamide adenine dinucleotide - reduced + [2Fe-2S] iron-sulfur cluster + 2 5'-Deoxyadenosine + 2 L-Methionine + lipoate (protein bound)  (cytosol)
   Genes: B21_00586

75. 5'-deoxyadenosine nuclosidase (5DOAN)
   5'-Deoxyadenosine + H2O => Adenine + 5'-deoxyribose  (cytosol)
   Genes: B21_00157

76. MoaD sulfuration (nadh, assumed) (MOADSUx)
   IscS with bound sulfur + MoaD Protein with bound AMP + Nicotinamide adenine dinucleotide - reduced => Nicotinamide adenine dinucleotide + AMP + IscS sulfur acceptor protein + MoaD Protein with thiocarboxylate  (cytosol)
   Genes: B21_02386 and B21_00768

77. Molybdopterin synthase (MPTS)
   Cu2+ + 2 MoaD Protein with thiocarboxylate + cyclic pyranopterin monophosphate => molybdopterin + 5 H+ + 2 MoaD Protein with carboxylate  (cytosol)
   Genes: B21_00768 and B21_00769

78. Molybdopterin synthase sulfurylase (MPTSS)
   ATP + H+ + MoaD Protein with carboxylate => MoaD Protein with bound AMP + Diphosphate  (cytosol)
   Genes: B21_00810

79. Molybdopterin adenylyltransferase (MPTAT), EC 2.7.7.75
   ATP + H+ + molybdopterin => Diphosphate + adenylated molybdopterin  (cytosol)
   Genes: B21_00009

80. Bis-molybdenum cofactor synthase (BMOCOS)
   molybdenum cofactor + adenylated molybdopterin => AMP + Cu2+ + bis-molybdenum cofactor  (cytosol)
   Genes: B21_00811

81. Bis-molybdopterin guanine dinucleotide synthase (single GDP) (BMOGDS1)
   GTP + H+ + bis-molybdenum cofactor => Diphosphate + bis-molybdopterin mono-guanine dinucleotide  (cytosol)
   Genes: B21_03692 or (B21_03692 and B21_03691)

82. Bis-molybdopterin guanine dinucleotide synthase (BMOGDS2)
   GTP + bis-molybdopterin mono-guanine dinucleotide + H+ => bis-molybdopterin guanine dinucleotide + Diphosphate  (cytosol)
   Genes: B21_03692 or (B21_03692 and B21_03691)

83. Tungsten bispterin cofactor synthase (BWCOS)
   tungsten binding cofactor + adenylated molybdopterin => AMP + Cu2+ + tungsten bispterin cofactor  (cytosol)
   Genes: B21_00811

84. Tungsten bispterin guanine dinucleotide synthase (single GDP) (BWCOGDS1)
   GTP + tungsten bispterin cofactor + H+ => tungsten bispterin cofactor mono-guanine dinucleotide + Diphosphate  (cytosol)
   Genes: B21_03692 or (B21_03692 and B21_03691)

85. Tungsten bispterin guanine dinucleotide synthase (BWCOGDS2)
   tungsten bispterin cofactor mono-guanine dinucleotide + GTP + H+ => tungsten bispterin cofactor guanine dinucleotide + Diphosphate  (cytosol)
   Genes: B21_03692 or (B21_03692 and B21_03691)

86. Molybdenum cofactor synthase (MOCOS)
   adenylated molybdopterin + 2 H+ + Molybdate => AMP + H2O + Cu2+ + molybdenum cofactor  (cytosol)
   Genes: B21_00811

87. Molybdopterin cytidine dinucleotide synthase (MOCDS)
   molybdenum cofactor + CTP + H+ => molybdopterin cytosine dinucleotide + Diphosphate  (cytosol)
   Genes: B21_02672

88. Molybdopterin guanine dinucleotide synthase (MOGDS)
   GTP + H+ + molybdenum cofactor => molybdopterin guanine dinucleotide + Diphosphate  (cytosol)
   Genes: B21_03692 or (B21_03692 and B21_03691)

89. Tungsten pterin cofactor synthase (WCOS)
   adenylated molybdopterin + tungstate + 2 H+ => AMP + Cu2+ + H2O + tungsten binding cofactor  (cytosol)
   Genes: B21_00811

90. Thiazole phosphate synthesis (THZPSN)
   L-Cysteine + 1-deoxy-D-xylulose 5-phosphate + ATP + L-Tyrosine => L-Alanine + 4-Methyl-5-(2-phosphoethyl)-thiazole + AMP + 4-Hydroxy-benzyl-alcohol + H2O + Diphosphate + CO2 + H+  (cytosol)
   Genes: ECBD_1154 and ECBD_4040 and (ECBD_4043 and ECBD_4042) and ECBD_3238 and ECBD_4041

91. Gamma-glutamylcysteine synthetase (GLUCYS), EC 6.3.2.2
   ATP + L-Cysteine + L-Glutamate => ADP + gamma-L-Glutamyl-L-cysteine + H+ + Phosphate  (cytosol)
   Genes: B21_02508

92. Glutathione synthetase (GTHS), EC 6.3.2.3
   ATP + gamma-L-Glutamyl-L-cysteine + Glycine => Phosphate + ADP + H+ + Reduced glutathione  (cytosol)
   Genes: B21_02740

93. Formaldehyde glutathione ligase (spontaneous) (FALGTHLs), EC 4.4.1.22
   Reduced glutathione + Formaldehyde <=> hydroxymethylglutathione  (cytosol)
   Genes: none (spontaneous)

94. Formaldehyde dehydrogenase (FALDH2), EC 1.1.1, 1.1.1.284
   hydroxymethylglutathione + Nicotinamide adenine dinucleotide <=> H+ + S-Formylglutathione + Nicotinamide adenine dinucleotide - reduced  (cytosol)
   Genes: B21_00314

95. S-Formylglutathione hydralase (SFGTHi), EC 3.1.2.12
   S-Formylglutathione + H2O => Reduced glutathione + Formate + H+  (cytosol)
   Genes: B21_02042 or B21_00313

96. Glutathione oxidoreductase (GTHOr), EC 1.8.1.7
   Oxidized glutathione + H+ + Nicotinamide adenine dinucleotide phosphate - reduced <=> Nicotinamide adenine dinucleotide phosphate + 2 Reduced glutathione  (cytosol)
   Genes: B21_03302

97. Glutamyl-tRNA synthetase (GLUTRS), EC 6.1.1, 6.1.1.17, 6.1.1.24
   ATP + L-Glutamate + tRNA (Glu) => AMP + Diphosphate + L-Glutamyl-tRNA(Glu)  (cytosol)
   Genes: B21_02267

98. Glutamyl-tRNA reductase (GLUTRR), EC 1.2.1.70
   Nicotinamide adenine dinucleotide phosphate - reduced + H+ + L-Glutamyl-tRNA(Glu) => tRNA (Glu) + L-Glutamate 1-semialdehyde + Nicotinamide adenine dinucleotide phosphate  (cytosol)
   Genes: B21_01195

99. Glutamate-1-semialdehyde aminotransferase (G1SAT), EC 5.4.3.8
   L-Glutamate 1-semialdehyde <=> 5-Amino-4-oxopentanoate  (cytosol)
   Genes: B21_00152

100. Porphobilinogen synthase (PPBNGS), EC 4.2.1.24
   2 5-Amino-4-oxopentanoate => Porphobilinogen + H+ + 2 H2O  (cytosol)
   Genes: B21_00323

101. Hydroxymethylbilane synthase (HMBS), EC 2.5.1.61, 4.3.1.8
   H2O + 4 Porphobilinogen => 4 Ammonium + Hydroxymethylbilane  (cytosol)
   Genes: B21_03629

102. Uroporphyrinogen-III synthase (UPP3S), EC 4.2.1.75
   Hydroxymethylbilane => Uroporphyrinogen III + H2O  (cytosol)
   Genes: B21_03628

103. Uroporphyrinogen methyltransferase (UPP3MT), EC 2.1.1.107
   Uroporphyrinogen III + 2 S-Adenosyl-L-methionine => dihydrosirohydrochlorin + 2 S-Adenosyl-L-homocysteine + H+  (cytosol)
   Genes: B21_03627 or B21_03171

104. Sirohydrochlorin dehydrogenase (NAD) (SHCHD2), EC 1.3.1.76
   Nicotinamide adenine dinucleotide + dihydrosirohydrochlorin => sirohydrochlorin + H+ + Nicotinamide adenine dinucleotide - reduced  (cytosol)
   Genes: B21_03171

105. Sirohydrochlorin cobaltochelatase (DSCLCOCH), EC 4.99.1.3
   Co2+ + dihydrosirohydrochlorin => 2 H+ + Cobalt-precorrin-2  (cytosol)
   Genes: ECBD_0380

106. Uroporphyrinogen decarboxylase (uroporphyrinogen III) (UPPDC1), EC 4.1.1.37
   Uroporphyrinogen III + 4 H+ => 4 CO2 + Coproporphyrinogen III  (cytosol)
   Genes: B21_03827

107. Coproporphyrinogen oxidase (O2 required) (CPPPGO), EC 1.3.3.3
   2 H+ + Coproporphyrinogen III + O2 => Protoporphyrinogen IX + 2 CO2 + 2 H2O  (cytosol)
   Genes: B21_02298

108. Protoporphyrinogen oxidase (aerobic) (PPPGO), EC 1.3.3.4
   Protoporphyrinogen IX + 1.5 O2 => 3 H2O + Protoporphyrin  (cytosol)
   Genes: B21_03690

109. Protoporphyrinogen oxidase (anaerobic) (PPPGO3), EC 1.3.3.4
   Protoporphyrinogen IX + 3 Fumarate => 3 Succinate + Protoporphyrin  (cytosol)
   Genes: B21_03690